One subsystem of 778_or_mb1_mdr_rdr_dp_mb2_lib_bz_fix (JorgeAEP/JorgeEspejel_MasterThesis), a genome-scale metabolic model of an organism or community that the file does not name: 15 reactions and 18 genes.
The model file names no subsystems; reactions are grouped by the subsystem or pathway that their identifiers have in BiGG, VMH, KEGG or MetaCyc, so a group may be only a fragment of its pathway.

- Coenzyme A + S Succinyldihydrolipoamide → Dihydrolipoamide + Succinyl-CoA in the cytosol. Oxoglutarate dehydrogenase (dihydrolipoamide S-succinyltransferase) (EC 2.3.1.61), encoded by CMBLPF_03904. MetaNetX MNXR95656.
- ATP + Coenzyme A + Succinate ⇌ ADP + Phosphate + Succinyl-CoA in the cytosol. Succinyl-CoA synthetase (ADP-forming) (EC 6.2.1.5), encoded by CMBLPF_03906 or CMBLPF_04147 or (CMBLPF_03906 and CMBLPF_03907). Rhea 17661, 17662; KEGG R00405; MetaNetX MNXR104635.
- Fumarate + Menaquinol 8 → Menaquinone 8 + Succinate in the cytosol. Fumarate reductase, encoded by CMBLPF_03915 or CMBLPF_05778. Rhea 29215, 29216; MetaNetX MNXR99637.
- 2-Demethylmenaquinol 8 + Fumarate → 2-Demethylmenaquinone 8 + Succinate in the cytosol. Fumarate reductase (EC 1.3.99.1), encoded by CMBLPF_03915. MetaNetX MNXR99639.
- Fumarate + H2O ⇌ L-Malate in the cytosol. Fumarase (EC 4.2.1.2), encoded by CMBLPF_02371. Rhea 12460, 12461; KEGG R01082; MetaNetX MNXR99705.
- L-Malate + Nicotinamide adenine dinucleotide ⇌ H+ + Nicotinamide adenine dinucleotide - reduced + Oxaloacetate in the cytosol. Malate dehydrogenase (EC 1.1.1.299, 1.1.1.37), encoded by CMBLPF_03908. Rhea 21432, 21433; KEGG R00342; MetaNetX MNXR101439.
- Acetyl-CoA + H2O + Oxaloacetate → Citrate + Coenzyme A + H+ in the cytosol. Citrate synthase (EC 2.3.3.1, 2.3.3.16, 2.3.3.3), encoded by CMBLPF_01843 or CMBLPF_05955. Rhea 16845, 16846; KEGG R00351; MetaNetX MNXR96920.
- Citrate ⇌ Isocitrate in the cytosol. Aconitate hydratase (EC 4.2.1.3), encoded by CMBLPF_04007 or CMBLPF_04717. Rhea 10336, 10337; KEGG R01324; MetaNetX MNXR95384.
- Cis-Aconitate + H2O ⇌ Isocitrate in the cytosol. Aconitase (half-reaction B, Isocitrate hydro-lyase) (EC 4.2.1.3), encoded by CMBLPF_04007 or CMBLPF_04717. Rhea 22144, 22145; KEGG R01900; MetaNetX MNXR95387.
- Isocitrate + Nicotinamide adenine dinucleotide phosphate ⇌ 2-Oxoglutarate + CO2 + Nicotinamide adenine dinucleotide phosphate - reduced in the cytosol. Isocitrate dehydrogenase (NADP) (EC 1.1.1.42), encoded by CMBLPF_02300. Rhea 19629, 19630; KEGG R00267; MetaNetX MNXR100781.
- 2-Oxoglutarate + Coenzyme A + Nicotinamide adenine dinucleotide → CO2 + Nicotinamide adenine dinucleotide - reduced + Succinyl-CoA in the cytosol. 2-Oxogluterate dehydrogenase (EC 1.2.1.52, 1.2.4.2, 1.8.1.4, 2.3.1.61), encoded by (CMBLPF_00475 and CMBLPF_03904) or (CMBLPF_03904 and CMBLPF_03905) or (CMBLPF_03904 and CMBLPF_03905 and CMBLPF_05920). Rhea 27786, 27787; KEGG R08549; MetaNetX MNXR95655.
- 2-Oxoglutarate + H+ → CO2 + Succinic semialdehyde in the cytosol. 2 oxoglutarate decarboxylase (EC 4.1.1.71), encoded by CMBLPF_02703. Rhea 10524, 10525; KEGG R00272; MetaNetX MNXR102243.
- Citrate ⇌ Cis-Aconitate + H2O in the cytosol. Aconitase (half-reaction A, Citrate hydro-lyase) (EC 4.2.1.3), encoded by CMBLPF_04007 or CMBLPF_04717. Rhea 10228, 10229; KEGG R01325; MetaNetX MNXR95386.
- Citrate → Acetate + Oxaloacetate in the cytosol. Citrate lyase (EC 4.1.3.6), encoded by CMBLPF_04171. Rhea 10760, 10761; KEGG R00362; MetaNetX MNXR96731.
- Flavin adenine dinucleotide reduced + Fumarate → Flavin adenine dinucleotide oxidized + Succinate in the cytosol. Succinate dehydrogenase (EC 1.3.5.1), encoded by CMBLPF_03915. Rhea 30343, 30344; KEGG R00408; MetaNetX MNXR99636.

Genes: CMBLPF_04007, CMBLPF_04717, CMBLPF_00475, CMBLPF_03904, CMBLPF_03905, CMBLPF_05920, CMBLPF_04171, CMBLPF_01843, CMBLPF_05955, CMBLPF_03915, CMBLPF_05778, CMBLPF_02371, CMBLPF_02300, CMBLPF_03908, CMBLPF_02703, CMBLPF_03906, CMBLPF_04147, CMBLPF_03907

Subsystem: Citric Acid Cycle